Nucleotides in an organism or community that the file does not name
Subsystem of GCF_009874135.1 (pascalaldo/bigg_models_data), a genome-scale metabolic model of an organism or community that the file does not name. It holds 3 reactions and 2 genes.
The model file names no subsystems; reactions are grouped by the subsystem or pathway that their identifiers have in BiGG, VMH, KEGG or MetaCyc, so a group may be only a fragment of its pathway.

reaction | equation | compartment | EC | gene rule | PMID
ADKd: Adenylate kinase (d form) | DAMP + DATP ⇌ 2 DADP | cytosol | - | CLOINNGCF_009874135_19330 | -
ADPGLC: ADPglucose diphosphatase | ADPglucose + H2O → AMP + D-Glucose 1-phosphate + 2 H+ | cytosol | 3.6.1.13, 3.6.1.21, 3.6.1.9 | - | -
NDPK10: Nucleoside-diphosphate kinase (ATP dIDP) | ATP + DIDP; 2'-deoxyinosine-5'-diphosphate(3-) ⇌ ADP + DITP(4-) | cytosol | 2.7.4.6 | CLOINNGCF_009874135_01870 | -

Genes: CLOINNGCF_009874135_19330, CLOINNGCF_009874135_01870